Organism: Mus musculus
Category: Metabolic

Description:
A triglyceride (TG, triacylglycerol, TAG, or triacylglyceride) is an ester derived from glycerol and three fatty acids. Triglycerides are the main constituents of body fat in humans and other animals, as well as vegetable fat. They are also present in the blood to enable the bidirectional transference of adipose fat and blood glucose from the liver, and are a major component of human skin oils (Wikipedia). De novo biosynthesis of triglycerides is also known as the phosphatidic acid pathway, and it is mainly associated with the liver and adipose tissue. All membrane-localized enzymes are coloured dark green in the image. First, dihydroxyacetone phosphate (or glycerone phosphate) from glycolysis is used by the cytosolic enzyme glycerol-3-phosphate dehydrogenase [NAD(+)] to synthesize sn-glycerol 3-phosphate. Second, the mitochondrial outer membrane enzyme glycerol-3-phosphate acyltransferase esterifies an acyl-group to the sn-1 position of sn-glycerol 3-phosphate to form 1-acyl-sn-glycerol 3-phosphate (lysophosphatidic acid or LPA). The next three steps are localized to the endoplasmic reticulum membrane. The enzyme 1-acyl-sn-glycerol-3-phosphate acyltransferase converts LPA into phosphatidic acid (1,2-diacyl-sn-glycerol 3-phosphate) by esterifying an acyl-group to the sn-2 position of the glycerol backbone. Next, magnesium-dependent phosphatidate phosphatase catalyzes the conversion of phosphatidic acid into diacylglycerol. Last, the enzyme diacylglycerol O-acyltransferase synthesizes triacylglycerol from diacylglycerol and a fatty acyl-CoA.

Proteins:
Diacylglycerol O-acyltransferase 1 (Dgat1, Q9Z2A7); Glycerol-3-phosphate acyltransferase 1, mitochondrial (Gpam, Q61586); Phosphatidate phosphatase LPIN1 (Lpin1, Q91ZP3); 1-acyl-sn-glycerol-3-phosphate acyltransferase beta (Agpat2, Q8K3K7); Glycerol-3-phosphate dehydrogenase [NAD(+)], cytoplasmic (Gpd1, P13707)

Metabolites:
Coenzyme A; DG(15:0/20:4(8Z,11Z,14Z,17Z)/0:0); Dihydroxyacetone phosphate; Docosadienoyl-CoA; Eicosatetraenoyl-CoA; Glycerol 3-phosphate; Hydrogen Ion; LPA(15:0/0:0); NAD; NADH; PA(15:0/20:4(8Z,11Z,14Z,17Z)); Pentadecanoyl-CoA; Phosphate; TG(15:0/20:4(8Z,11Z,14Z,17Z)/22:2(13Z,16Z)); Water

Reactions:
1. NADH + Dihydroxyacetone phosphate + Hydrogen Ion => NAD + Glycerol 3-phosphate; enzyme: Glycerol-3-phosphate dehydrogenase [NAD(+)], cytoplasmic (Gpd1)
2. Pentadecanoyl-CoA + Glycerol 3-phosphate => Coenzyme A + LPA(15:0/0:0); enzyme: Glycerol-3-phosphate acyltransferase 1, mitochondrial (Gpam)
3. Transport: LPA(15:0/0:0) [Mitochondrial Outer Membrane] => LPA(15:0/0:0) [Endoplasmic Reticulum Membrane]
4. LPA(15:0/0:0) + Eicosatetraenoyl-CoA => Coenzyme A + PA(15:0/20:4(8Z,11Z,14Z,17Z)); enzyme: 1-acyl-sn-glycerol-3-phosphate acyltransferase beta (Agpat2)
5. Water + PA(15:0/20:4(8Z,11Z,14Z,17Z)) => DG(15:0/20:4(8Z,11Z,14Z,17Z)/0:0) + Phosphate; enzyme: Phosphatidate phosphatase LPIN1 (Lpin1)
6. DG(15:0/20:4(8Z,11Z,14Z,17Z)/0:0) + Docosadienoyl-CoA => Coenzyme A + TG(15:0/20:4(8Z,11Z,14Z,17Z)/22:2(13Z,16Z)); enzyme: Diacylglycerol O-acyltransferase 1 (Dgat1)

Linked pathways:
Glycolysis via Dihydroxyacetone phosphate

Pathway: De Novo Triacylglycerol Biosynthesis TG(15:0/20:4(8Z,11Z,14Z,17Z)/22:2(13Z,16Z)) (SMP0065060, PW066070)